Pathway: C5-Branched dibasic acid metabolism - Salmonella enterica subsp. enterica serovar Heidelberg 41578
KEGG pathway seeh00660
Organism: Salmonella enterica subsp. enterica serovar Heidelberg 41578 (Prokaryotes > Bacteria > Enterobacteria > Salmonella)
Projected from a reference pathway through KEGG orthologs, so not all of it need apply to this organism.
Class: Metabolism > Carbohydrate metabolism

Isoleucine biosynthesis, pyruvate => 2-oxobutanoate (module M00535, partly present)
1) Pyruvate => (R)-2-Methylmalate. Reaction R07399. No gene is listed for this step.
2) (R)-2-Methylmalate <=> 2-Methylmaleate. (R)-2-Methylmalate <=> 2-Methylmaleate + H2O (R03896, EC 4.2.1.35). Catalysed by 3-isopropylmalate/(R)-2-methylmalate dehydratase large subunit: SEEH1578_09585, SEEH1578_11055; 3-isopropylmalate/(R)-2-methylmalate dehydratase small subunit: leuD (SEEH1578_09580), SEEH1578_11060.
3) 2-Methylmaleate <=> D-erythro-3-Methylmalate. 2-Methylmaleate + H2O <=> D-erythro-3-Methylmalate (R03898, EC 4.2.1.35). Catalysed by 3-isopropylmalate/(R)-2-methylmalate dehydratase large subunit: SEEH1578_09585, SEEH1578_11055; 3-isopropylmalate/(R)-2-methylmalate dehydratase small subunit: leuD, SEEH1578_11060.
4) D-erythro-3-Methylmalate <=> 2-Oxobutanoate. 2-Oxobutanoate + CO2 + NADH + H+ <=> D-erythro-3-Methylmalate + NAD+ (R00994, EC 1.1.1.85). Catalysed by 3-isopropylmalate dehydrogenase: SEEH1578_09590.

Further reactions
Pyruvate => (S)-2-Acetolactate. (S)-2-Acetolactate + CO2 <=> 2 Pyruvate (R00226, EC 2.2.1.6). Catalysed by acetolactate synthase I/II/III large subunit: SEEH1578_05130, SEEH1578_05620, SEEH1578_09610; acetolactate synthase I/III small subunit: SEEH1578_05125, ilvH (SEEH1578_09615); acetolactate synthase II small subunit: ilvM (SEEH1578_05625).
Itaconate <=> Itaconyl-CoA. ATP + Itaconate + CoA <=> ADP + Orthophosphate + Itaconyl-CoA (R02404, EC 6.2.1.5). Catalysed by succinyl-CoA synthetase alpha subunit: SEEH1578_13095; succinyl-CoA synthetase beta subunit: sucC (SEEH1578_13090).
Itaconyl-CoA <=> Itaconate. Succinyl-CoA + Itaconate <=> Succinate + Itaconyl-CoA (R02407, EC 2.8.3.-). Catalysed by itaconate CoA-transferase: SEEH1578_01715.
(3S)-Citramalyl-CoA <=> Pyruvate. (3S)-Citramalyl-CoA <=> Acetyl-CoA + Pyruvate (R00237, EC 4.1.3.25). Catalysed by (S)-citramalyl-CoA lyase: SEEH1578_01725.
(3S)-Citramalyl-CoA <=> Itaconyl-CoA. (3S)-Citramalyl-CoA <=> Itaconyl-CoA + H2O (R02491, EC 4.2.1.56). Catalysed by itaconyl-CoA hydratase: SEEH1578_01720.
